One subsystem of BiGGr 562_48222, a genome-scale metabolic model of Escherichia coli (genome 562.48222): 9 reactions and 12 genes.
The model file names no subsystems; reactions are grouped by the subsystem or pathway that their identifiers have in BiGG, VMH, KEGG or MetaCyc, so a group may be only a fragment of its pathway.

1. methylglyoxal synthase, EC 4.2.3.3
   glycerone phosphate(2-) → methylglyoxal + hydrogenphosphate  (cytosol)
   Genes: KNGDIPHN_02912
   Rhea 17937

2. lactoylglutathione lyase, EC 4.4.1.5
   glutathionate(1-) + methylglyoxal → (R)-S-lactoylglutathionate(1-)  (cytosol)
   Genes: KNGDIPHN_02215
   Rhea 19069

3. hydroxyacylglutathione hydrolase, EC 3.1.2.6
   water + (R)-S-lactoylglutathionate(1-) → glutathionate(1-) + hydron + (R)-lactate  (cytosol)
   Genes: KNGDIPHN_03769
   Rhea 25245

4. aldose reductase (methylglyoxal), EC 1.1.1, 1.1.1.-
   hydron + methylglyoxal + NADPH(4-) → hydroxyacetone + NADP(3-)  (cytosol)
   Genes: KNGDIPHN_00711 or KNGDIPHN_03774 or KNGDIPHN_02087 or KNGDIPHN_00720 or (KNGDIPHN_03672 and KNGDIPHN_03675)
   Rhea 27986

5. L-Lactaldehyde:NADP+ 1-oxidoreductase, EC 1.1.1.283, 1.2.1.49
   hydron + methylglyoxal + NADPH(4-) → (S)-lactaldehyde + NADP(3-)  (cytosol)
   Rhea 21748

6. D-Lactaldehyde:NAD+ 1-oxidoreductase, EC 1.1.1.78, 1.1.1.79
   hydron + methylglyoxal + NADH(2-) → (R)-lactaldehyde + NAD(1-)  (cytosol)
   Genes: KNGDIPHN_04549
   Rhea 24528

7. aldose reductase (methylglyoxal) (nadh)
   hydron + methylglyoxal + NADH(2-) → hydroxyacetone + NAD(1-)  (cytosol)
   Genes: KNGDIPHN_02097
   Rhea 35615

8. glyoxalase III, EC 4.2.1.130
   water + methylglyoxal → hydron + (R)-lactate  (cytosol)
   Genes: KNGDIPHN_01853
   Rhea 27754

9. Aminoacetone:oxygen oxidoreductase(deaminating)(flavin-containing), EC 1.4.3.21, 1.4.3.4, 1.4.3.6
   ammonioacetone + water + dioxygen → hydrogen peroxide + methylglyoxal + ammonium  (cytosol)
   Rhea 28186

Genes: KNGDIPHN_02912, KNGDIPHN_02215, KNGDIPHN_01853, KNGDIPHN_03769, KNGDIPHN_00711, KNGDIPHN_03774, KNGDIPHN_02087, KNGDIPHN_00720, KNGDIPHN_03672, KNGDIPHN_03675, KNGDIPHN_04549, KNGDIPHN_02097

Subsystem: Methylglyoxal Metabolism